Sulfur metabolism in Lactobacillus reuteri 100 23
Subsystem of AGORA2 Lactobacillus reuteri 100 23, a genome-scale metabolic model of Lactobacillus reuteri 100 23, version 2.01. It holds 5 reactions and 12 genes.
Reactions are grouped by the subsystem they have in other AGORA2 strains.

reaction | equation | compartment | EC | gene rule | PMID
S-Alkyl-L-cysteine S-oxide alkyl-sulfenate-lyase | S-Alkyl-L-cysteine S-oxide <=> 2-aminoacrylic acid + Alkyl sulfenate | cytoplasm | - | WP_003666276.1 | -
thiol-containing-reductant:hydroperoxide oxidoreductase | 2 Aryl thiol + Hydroperoxide <=> H2O + alcohol + Oxidized thiol-containing reductant (R-S-S-R) | cytoplasm | - | WP_003665710.1 or WP_003665309.1 | -
2-mercaptoethanesulfonate,acetoacetate:NADP+ oxidoreductase | Acetoacetate + Coenzyme M + NADP+ <=> CO2 + NADPH + 2-(2-Oxopropylthio)ethanesulfonate | cytoplasm | - | WP_003666407.1 | -
Thioredoxin reductase (EC 1.8.1.9) | H+ + NADPH + Oxidized thioredoxin <=> NADP+ + Reduced thioredoxin | cytoplasm | 1.8.1.9 | LREU23DRAFT_RS04380 or WP_003665711.1 or LREU23DRAFT_RS09490 | -
Thiosulfate thiol sulfurtransferase | 2 Reduced glutathione + thiosulfate(2-) <=> Oxidized glutathione + Hydrogen sulfide + Sulfite | cytoplasm | - | LREU23DRAFT_RS10680 or LREU23DRAFT_RS10200 or WP_003666779.1 or WP_003666146.1 or WP_003666780.1 | -

Genes: WP_003666276.1, WP_003665710.1, WP_003665309.1, WP_003666407.1, LREU23DRAFT_RS04380, WP_003665711.1, LREU23DRAFT_RS09490, LREU23DRAFT_RS10680, LREU23DRAFT_RS10200, WP_003666779.1, WP_003666146.1, WP_003666780.1